Pentose phosphate pathway in Synechococcus sp. WH 7803
Subsystem of KBase model GCF_000063505.1, a genome-scale metabolic model of Synechococcus sp. WH 7803. It holds 13 reactions and 13 genes.
The model file names no subsystems; reactions are grouped by the subsystem or pathway that their identifiers have in BiGG, VMH, KEGG or MetaCyc, so a group may be only a fragment of its pathway.

1. ATP:D-ribose 5-phosphotransferase (rxn00772_c0), EC 2.7.1.15
   ATP + D-Ribose <=> ADP + H+ + ribose-5-phosphate  (cytosol)
   Genes: SYNWH7803_RS00800 and SYNWH7803_RS04000
   KEGG R01051

2. D-ribose-5-phosphate aldose-ketose-isomerase (rxn00777_c0), EC 5.3.1.6
   ribose-5-phosphate <=> D-Ribulose5-phosphate  (cytosol)
   Genes: SYNWH7803_RS10205
   KEGG R01056

3. D-Ribulose-5-phosphate 3-epimerase (rxn01116_c0), EC 5.1.3.1
   D-Ribulose5-phosphate <=> D-Xylulose5-phosphate  (cytosol)
   Genes: SYNWH7803_RS06410
   KEGG R01529

4. D-Xylulose 5-phosphate D-glyceraldehyde-3-phosphate-lyase (adding phosphate; acetyl-phosphate-forming) (rxn01187_c0), EC 4.1.2.22, 4.1.2.9
   Phosphate + D-Xylulose5-phosphate => H2O + Glyceraldehyde3-phosphate + Acetylphosphate  (cytosol)
   Genes: SYNWH7803_RS01015
   KEGG R01621

5. sedoheptulose-7-phosphate:D-glyceraldehyde-3-phosphate glyceronetransferase (rxn01333_c0), EC 2.2.1.2
   Glyceraldehyde3-phosphate + Sedoheptulose7-phosphate <=> D-fructose-6-phosphate + D-Erythrose4-phosphate  (cytosol)
   Genes: SYNWH7803_RS03205
   KEGG R08575

6. 2-deoxy-D-ribose-5-phosphate acetaldehyde-lyase (D-glyceraldehyde-3-phosphate-forming) (rxn00784_c0), EC 4.1.2.4
   deoxyribose-5-phosphate <=> Acetaldehyde + Glyceraldehyde3-phosphate  (cytosol)
   Genes: SYNWH7803_RS02925
   KEGG R01066

7. Sedoheptulose-7-phosphate:D-glyceraldehyde-3-phosphate glycolaldehyde transferase (rxn01200_c0), EC 2.2.1.1
   Glyceraldehyde3-phosphate + Sedoheptulose7-phosphate <=> ribose-5-phosphate + D-Xylulose5-phosphate  (cytosol)
   Genes: SYNWH7803_RS00940
   KEGG R01641

8. ATP:D-ribose-5-phosphate diphosphotransferase (rxn00770_c0), EC 2.7.6.1
   ATP + ribose-5-phosphate <=> AMP + H+ + PRPP  (cytosol)
   Genes: SYNWH7803_RS07650
   KEGG R01049

9. Deoxyribokinase (rxn01987_c0), EC 2.7.1.15
   ADP + H+ + deoxyribose-5-phosphate <=> ATP + Thyminose  (cytosol)
   Genes: SYNWH7803_RS00800 and SYNWH7803_RS04000
   KEGG R02750

10. beta-D-Glucose-6-phosphate:NADP+ 1-oxoreductase (rxn01975_c0), EC 1.1.1.49
   NADP + beta-D-Glucose 6-phosphate <=> NADPH + H+ + 6-phospho-D-glucono-1-5-lactone  (cytosol)
   Genes: SYNWH7803_RS07695
   KEGG R02736

11. 6-Phospho-D-glucono-1,5-lactone lactonohydrolase (rxn01476_c0), EC 3.1.1.31
   H2O + 6-phospho-D-glucono-1-5-lactone => H+ + 6-Phospho-D-gluconate  (cytosol)
   Genes: SYNWH7803_RS06385
   KEGG R02035

12. 6-Phospho-D-gluconate:NADP+ 2-oxidoreductase (decarboxylating) (rxn01115_c0), EC 1.1.1.351, 1.1.1.44
   NADP + 6-Phospho-D-gluconate => NADPH + CO2 + D-Ribulose5-phosphate  (cytosol)
   Genes: SYNWH7803_RS06390
   KEGG R01528

13. D-Glucono-1,5-lactone lactonohydrolase (rxn01107_c0), EC 3.1.1.17
   H2O + Gluconolactone => H+ + GLCN  (cytosol)
   Genes: SYNWH7803_RS03645
   KEGG R01519

Genes: SYNWH7803_RS10205, SYNWH7803_RS00800, SYNWH7803_RS04000, SYNWH7803_RS06410, SYNWH7803_RS06385, SYNWH7803_RS03205, SYNWH7803_RS02925, SYNWH7803_RS07650, SYNWH7803_RS06390, SYNWH7803_RS01015, SYNWH7803_RS00940, SYNWH7803_RS07695, SYNWH7803_RS03645